Microbial metabolism in diverse environments - Streptococcus agalactiae A909 (serotype Ia)
KEGG pathway sak01120
Organism: Streptococcus agalactiae A909 (serotype Ia) (Prokaryotes > Bacteria > Bacilli > Streptococcus)
Genes are placed on KEGG's reference pathway by orthology. The organism may not use every step.
Class: Pathway map

Pentose phosphate pathway, non-oxidative phase, fructose-6P => ribose-5P (module M00007, complete in this genome):
Step 1: D-Fructose 6-phosphate + D-Glyceraldehyde 3-phosphate <=> D-Erythrose 4-phosphate + D-Xylulose 5-phosphate (R01067, EC 2.2.1.1). Catalysed by transketolase: SAK_0262, SAK_0263, tkt (SAK_0350), tkt (SAK_1756).
Step 2: D-Erythrose 4-phosphate + D-Fructose 6-phosphate <=> Sedoheptulose 7-phosphate + D-Glyceraldehyde 3-phosphate. Sedoheptulose 7-phosphate + D-Glyceraldehyde 3-phosphate <=> D-Erythrose 4-phosphate + D-Fructose 6-phosphate (R08575, EC 2.2.1.2). Catalysed by transaldolase: SAK_1757, SAK_1829.
Step 3: Sedoheptulose 7-phosphate + D-Glyceraldehyde 3-phosphate <=> D-Ribose 5-phosphate + D-Xylulose 5-phosphate (R01641, EC 2.2.1.1). Catalysed by transketolase: SAK_0262, SAK_0263, tkt.
Step 4: D-Xylulose 5-phosphate <=> D-Ribulose 5-phosphate. D-Ribulose 5-phosphate <=> D-Xylulose 5-phosphate (R01529, EC 5.1.3.1). Catalysed by ribulose-phosphate 3-epimerase: rpe (SAK_1798).
Step 5: D-Ribulose 5-phosphate <=> D-Ribose 5-phosphate. D-Ribose 5-phosphate <=> D-Ribulose 5-phosphate (R01056, EC 5.3.1.6). Catalysed by ribose 5-phosphate isomerase A: rpiA (SAK_1270).

Ascorbate degradation, ascorbate => D-xylulose-5P (module M00550, complete in this genome):
Step 1: Ascorbate <=> L-Ascorbate 6-phosphate. Protein N(pi)-phospho-L-histidine + Ascorbate <=> Protein histidine + L-Ascorbate 6-phosphate (R07671, EC 2.7.1.194). Catalysed by ascorbate PTS system EIIA or EIIAB component: SAK_1833; ascorbate PTS system EIIB component: SAK_0260, SAK_1834; ascorbate PTS system EIIC component: SAK_0261, SAK_1835.
Step 2: L-Ascorbate 6-phosphate <=> 3-Dehydro-L-gulonate 6-phosphate. L-Ascorbate 6-phosphate + H2O <=> 3-Dehydro-L-gulonate 6-phosphate (R07677, EC 3.1.1.-). Catalysed by L-ascorbate 6-phosphate lactonase: SAK_1820.
Step 3: 3-Dehydro-L-gulonate 6-phosphate <=> L-Xylulose 5-phosphate. 3-Dehydro-L-gulonate 6-phosphate + H+ <=> L-Xylulose 5-phosphate + CO2 (R07125, EC 4.1.1.85). Catalysed by 3-dehydro-L-gulonate-6-phosphate decarboxylase: SAK_1832.
Step 4: L-Xylulose 5-phosphate <=> L-Ribulose 5-phosphate. L-Ribulose 5-phosphate <=> L-Xylulose 5-phosphate (R03244, EC 5.1.3.22). Catalysed by L-ribulose-5-phosphate 3-epimerase: SAK_1831.
Step 5: L-Ribulose 5-phosphate <=> D-Xylulose 5-phosphate (R05850, EC 5.1.3.4). Catalysed by L-ribulose-5-phosphate 4-epimerase: araD (SAK_1830).

Phosphate acetyltransferase-acetate kinase pathway, acetyl-CoA => acetate (module M00579, complete in this genome):
Step 1: Acetyl-CoA <=> Acetyl phosphate. Acetyl-CoA + Orthophosphate <=> CoA + Acetyl phosphate (R00230, EC 2.3.1.8). Catalysed by phosphate acetyltransferase: pta (SAK_1177).
Step 2: Acetyl phosphate <=> Acetate. ATP + Acetate <=> ADP + Acetyl phosphate (R00315, EC 2.7.2.1). Catalysed by acetate kinase: ackA (SAK_0234).

Reductive pentose phosphate cycle (Calvin cycle) (module M00165, partly present):
Step 1: CO2 + D-Ribulose 1,5-bisphosphate <=> 3-Phospho-D-glycerate. Reaction R00024. No gene is listed for this step.
Step 2: 3-Phospho-D-glycerate <=> 3-Phospho-D-glyceroyl phosphate. ATP + 3-Phospho-D-glycerate <=> ADP + 3-Phospho-D-glyceroyl phosphate (R01512, EC 2.7.2.3). Catalysed by phosphoglycerate kinase: pgk (SAK_1788).
Step 3: 3-Phospho-D-glyceroyl phosphate <=> D-Glyceraldehyde 3-phosphate. D-Glyceraldehyde 3-phosphate + Orthophosphate + NAD+ <=> 3-Phospho-D-glyceroyl phosphate + NADH + H+ (R01061, EC 1.2.1.12). Catalysed by glyceraldehyde 3-phosphate dehydrogenase (phosphorylating): gap (SAK_1790).
Step 4: D-Glyceraldehyde 3-phosphate <=> Glycerone phosphate (R01015, EC 5.3.1.1). Catalysed by triosephosphate isomerase (TIM): tpiA (SAK_0888).
Step 5: D-Glyceraldehyde 3-phosphate + Glycerone phosphate <=> D-Fructose 1,6-bisphosphate. D-Fructose 1,6-bisphosphate <=> Glycerone phosphate + D-Glyceraldehyde 3-phosphate (R01068, EC 4.1.2.13). Catalysed by fructose-bisphosphate aldolase, class II: fba (SAK_0178).
Step 6: D-Fructose 1,6-bisphosphate <=> D-Fructose 6-phosphate. D-Fructose 1,6-bisphosphate + H2O <=> D-Fructose 6-phosphate + Orthophosphate (R00762, EC 3.1.3.11). Catalysed by fructose-1,6-bisphosphatase III: fbp (SAK_0666).
Step 7: D-Fructose 6-phosphate + D-Glyceraldehyde 3-phosphate <=> D-Erythrose 4-phosphate + D-Xylulose 5-phosphate. Reaction R01067 (SAK_0262, SAK_0263, tkt), as in step 1 of module M00007.
Step 8: D-Erythrose 4-phosphate + Glycerone phosphate <=> Sedoheptulose 1,7-bisphosphate. Sedoheptulose 1,7-bisphosphate <=> Glycerone phosphate + D-Erythrose 4-phosphate (R01829, EC 4.1.2.13). Catalysed by fructose-bisphosphate aldolase, class II: fba.
Step 9: From the product of step 7: D-Erythrose 4-phosphate + D-Fructose 6-phosphate <=> Sedoheptulose 7-phosphate + D-Glyceraldehyde 3-phosphate. Reaction R08575 (SAK_1757, SAK_1829), as in step 2 of module M00007.
Step 10: From the product of step 8: Sedoheptulose 1,7-bisphosphate <=> Sedoheptulose 7-phosphate. Reaction R01845. No gene is listed for this step.
Step 11: Sedoheptulose 7-phosphate + D-Glyceraldehyde 3-phosphate <=> D-Ribose 5-phosphate + D-Xylulose 5-phosphate. Reaction R01641 (SAK_0262, SAK_0263, tkt), as in step 3 of module M00007.
Step 12: D-Ribose 5-phosphate <=> D-Ribulose 5-phosphate. Reaction R01056 (rpiA), as in step 5 of module M00007.
Step 13: From the product of step 11: D-Xylulose 5-phosphate <=> D-Ribulose 5-phosphate. Reaction R01529 (rpe), as in step 4 of module M00007.
Step 14: D-Ribulose 5-phosphate <=> D-Ribulose 1,5-bisphosphate. Reaction R01523. No gene is listed for this step.

Pentose phosphate pathway (Pentose phosphate cycle) (module M00004, partly present):
Step 1: beta-D-Glucose 6-phosphate <=> D-Glucono-1,5-lactone 6-phosphate. Reaction R02736 or R10907. No gene is listed for this step.
Step 2: D-Glucono-1,5-lactone 6-phosphate <=> 6-Phospho-D-gluconate. Reaction R02035. No gene is listed for this step.
Step 3: 6-Phospho-D-gluconate <=> D-Ribulose 5-phosphate. Reaction R01528 or R10221. No gene is listed for this step.
Step 4: D-Ribulose 5-phosphate <=> D-Xylulose 5-phosphate. Reaction R01529 (rpe), as in step 4 of module M00007.
Step 5: From the product of step 3: D-Ribulose 5-phosphate <=> D-Ribose 5-phosphate. Reaction R01056 (rpiA), as in step 5 of module M00007.
Step 6: D-Ribose 5-phosphate + D-Xylulose 5-phosphate <=> Sedoheptulose 7-phosphate + D-Glyceraldehyde 3-phosphate. Reaction R01641 (SAK_0262, SAK_0263, tkt), as in step 3 of module M00007.
Step 7: Sedoheptulose 7-phosphate + D-Glyceraldehyde 3-phosphate <=> D-Erythrose 4-phosphate + D-Fructose 6-phosphate. Reaction R08575 (SAK_1757, SAK_1829), as in step 2 of module M00007.
Step 8: D-Erythrose 4-phosphate + D-Xylulose 5-phosphate <=> D-Fructose 6-phosphate + D-Glyceraldehyde 3-phosphate. Reaction R01067 (SAK_0262, SAK_0263, tkt), as in step 1 of module M00007.
Step 9: D-Fructose 6-phosphate <=> alpha-D-Glucose 6-phosphate. alpha-D-Glucose 6-phosphate <=> D-Fructose 6-phosphate (R13199, EC 5.3.1.9). Catalysed by glucose-6-phosphate isomerase: pgi (SAK_0475).
Step 10: alpha-D-Glucose 6-phosphate <=> beta-D-Glucose 6-phosphate (R02739, EC 5.3.1.9). Catalysed by glucose-6-phosphate isomerase: pgi.

Semi-phosphorylative Entner-Doudoroff pathway, gluconate => glycerate-3P (module M00308, partly present):
Step 1: D-Gluconic acid <=> 2-Dehydro-3-deoxy-D-gluconate. Reaction R01538. No gene is listed for this step.
Step 2: 2-Dehydro-3-deoxy-D-gluconate <=> 2-Dehydro-3-deoxy-6-phospho-D-gluconate. ATP + 2-Dehydro-3-deoxy-D-gluconate <=> ADP + 2-Dehydro-3-deoxy-6-phospho-D-gluconate (R01541, EC 2.7.1.45). Catalysed by 2-dehydro-3-deoxygluconokinase: SAK_0823.
Step 3: 2-Dehydro-3-deoxy-6-phospho-D-gluconate <=> D-Glyceraldehyde 3-phosphate + Pyruvate (R05605, EC 4.1.2.14). Catalysed by 2-dehydro-3-deoxyphosphogluconate aldolase / (4S)-4-hydroxy-2-oxoglutarate aldolase: eda (SAK_0826).
Step 4: D-Glyceraldehyde 3-phosphate <=> 3-Phospho-D-glyceroyl phosphate. Reaction R01061 (gap), as in step 3 of module M00165.
Step 5: 3-Phospho-D-glyceroyl phosphate <=> 3-Phospho-D-glycerate. Reaction R01512 (pgk), as in step 2 of module M00165.

C4-dicarboxylic acid cycle, NADP - malic enzyme type (module M00172, partly present):
Step 1: Phosphoenolpyruvate <=> Oxaloacetate. Orthophosphate + Oxaloacetate <=> H2O + Phosphoenolpyruvate + CO2 (R00345, EC 4.1.1.31). Catalysed by phosphoenolpyruvate carboxylase: ppc (SAK_0885).
Step 2: Oxaloacetate <=> (S)-Malate. Reaction R00343. No gene is listed for this step.
Step 3: (S)-Malate <=> Pyruvate + CO2. Reaction R00216. No gene is listed for this step.
Step 4: Pyruvate <=> Phosphoenolpyruvate. ATP + Pyruvate + Orthophosphate <=> AMP + Phosphoenolpyruvate + Diphosphate (R00206, EC 2.7.9.1). Catalysed by pyruvate, orthophosphate dikinase: ppdK (SAK_1682).

Further reactions:
Acetyl-CoA <=> Malonyl-CoA. ATP + Acetyl-CoA + HCO3- <=> ADP + Orthophosphate + Malonyl-CoA (R00742, EC 6.4.1.2). Catalysed by acetyl-CoA carboxylase, biotin carboxylase subunit: accC (SAK_0426); acetyl-CoA carboxylase carboxyl transferase subunit alpha: accA (SAK_0428); acetyl-CoA carboxylase carboxyl transferase subunit beta: accD (SAK_0427); acetyl-CoA carboxylase biotin carboxyl carrier protein: accB (SAK_0424).
Acetoacetyl-CoA <=> Acetyl-CoA. 2 Acetyl-CoA <=> CoA + Acetoacetyl-CoA (R00238, EC 2.3.1.9). Catalysed by acetyl-CoA C-acetyltransferase: SAK_0568.
Catechol <=> 2-Hydroxymuconate semialdehyde. Catechol + Oxygen <=> 2-Hydroxymuconate semialdehyde (R00816, EC 1.13.11.2). Catalysed by catechol 2,3-dioxygenase: SAK_2019.
2-Hydroxymuconate <=> gamma-Oxalocrotonate (R03966, EC 5.3.2.6). Catalysed by 4-oxalocrotonate tautomerase: SAK_1165.
Acetaldehyde <=> Acetyl-CoA. Acetaldehyde + CoA + NAD+ <=> Acetyl-CoA + NADH + H+ (R00228, EC 1.2.1.10). Catalysed by acetaldehyde dehydrogenase / alcohol dehydrogenase: SAK_0086.
4-Methylcatechol <=> 2-Hydroxy-5-methyl-cis,cis-muconic semialdehyde. 4-Methylcatechol + Oxygen <=> 2-Hydroxy-5-methyl-cis,cis-muconic semialdehyde (R05295, EC 1.13.11.2). Catalysed by catechol 2,3-dioxygenase: SAK_2019.
2-Hydroxy-5-methyl-cis,cis-muconate <=> 2-Oxo-5-methyl-cis-muconate (R05389, EC 5.3.2.6). Catalysed by 4-oxalocrotonate tautomerase: SAK_1165.
2-Oxoglutarate <=> L-Glutamate. L-Glutamate + NADP+ + H2O <=> 2-Oxoglutarate + Ammonia + NADPH + H+ (R00248, EC 1.4.1.4). Catalysed by glutamate dehydrogenase (NADP+): gdhA (SAK_1366).
5-Oxopentanoate <=> Glutarate. 5-Oxopentanoate + NAD+ + H2O <=> Glutarate + NADH + H+ (R02401, EC 1.2.1.20). Catalysed by succinate-semialdehyde dehydrogenase / glutarate-semialdehyde dehydrogenase: SAK_1211.
Glycine <=> L-Serine. 5,10-Methylenetetrahydrofolate + Glycine + H2O <=> Tetrahydrofolate + L-Serine (R00945, EC 2.1.2.1). Catalysed by glycine hydroxymethyltransferase: glyA (SAK_1160).
D-Glycerate <=> 2-Phospho-D-glycerate. D-Glycerate + ATP <=> 2-Phospho-D-glycerate + ADP (R08572, EC 2.7.1.165). Catalysed by glycerate 2-kinase: SAK_0918.
2-Phospho-D-glycerate <=> Phosphoenolpyruvate. 2-Phospho-D-glycerate <=> Phosphoenolpyruvate + H2O (R00658, EC 4.2.1.11). Catalysed by enolase 1/2/3: eno (SAK_0713).
(3S)-3-Hydroxyadipyl-CoA <=> 3-Oxoadipyl-CoA. (3S)-3-Hydroxyadipyl-CoA + NAD+ <=> 3-Oxoadipyl-CoA + NADH + H+ (R06941, EC 1.1.1.157). Catalysed by 3-hydroxybutyryl-CoA dehydrogenase: SAK_1685.
Formate + Tetrahydrofolate <=> 10-Formyltetrahydrofolate. Tetrahydrofolate + Formate + ATP <=> ADP + Orthophosphate + 10-Formyltetrahydrofolate (R00943, EC 6.3.4.3). Catalysed by formate--tetrahydrofolate ligase: fhs (SAK_1144).
10-Formyltetrahydrofolate <=> 5,10-Methenyltetrahydrofolate. 5,10-Methenyltetrahydrofolate + H2O <=> 10-Formyltetrahydrofolate + H+ (R01655, EC 3.5.4.9). Catalysed by methylenetetrahydrofolate dehydrogenase (NADP+) / methenyltetrahydrofolate cyclohydrolase: folD (SAK_0595).
5,10-Methenyltetrahydrofolate <=> 5,10-Methylenetetrahydrofolate. 5,10-Methylenetetrahydrofolate + NADP+ <=> 5,10-Methenyltetrahydrofolate + NADPH (R01220, EC 1.5.1.5). Catalysed by methylenetetrahydrofolate dehydrogenase (NADP+) / methenyltetrahydrofolate cyclohydrolase: folD.
5,10-Methylenetetrahydrofolate <=> 5-Methyltetrahydrofolate. 5-Methyltetrahydrofolate + NAD+ <=> 5,10-Methylenetetrahydrofolate + NADH + H+ (R07168, EC 1.5.1.54). Catalysed by methionine synthase / methylenetetrahydrofolate reductase (NADH): SAK_1987.
L-Aspartate <=> 4-Phospho-L-aspartate. ATP + L-Aspartate <=> ADP + 4-Phospho-L-aspartate (R00480, EC 2.7.2.4). Catalysed by aspartate kinase: SAK_0414.
4-Phospho-L-aspartate <=> L-Aspartate 4-semialdehyde. L-Aspartate 4-semialdehyde + Orthophosphate + NADP+ <=> 4-Phospho-L-aspartate + NADPH + H+ (R02291, EC 1.2.1.11). Catalysed by aspartate-semialdehyde dehydrogenase: asd (SAK_1141).
D-Galacturonate <=> D-Tagaturonate (R01983, EC 5.3.1.12). Catalysed by glucuronate isomerase: uxaC (SAK_0827).
D-Fructose 6-phosphate <=> D-Fructose 1,6-bisphosphate. ATP + D-Fructose 6-phosphate <=> ADP + D-Fructose 1,6-bisphosphate (R00756, EC 2.7.1.11). Catalysed by 6-phosphofructokinase 1: pfk (SAK_1036).
Pyruvate <=> Phosphoenolpyruvate. ATP + Pyruvate <=> ADP + Phosphoenolpyruvate (R00200, EC 2.7.1.40). Catalysed by pyruvate kinase: pyk (SAK_1037).
Pyruvate <=> Acetyl-CoA. Pyruvate + CoA + NAD+ <=> Acetyl-CoA + CO2 + NADH + H+ (R00209, EC 1.2.1.104). Catalysed by pyruvate dehydrogenase E1 component subunit alpha: SAK_1001; pyruvate dehydrogenase E1 component subunit beta: SAK_1002; dihydrolipoyl dehydrogenase: SAK_1004; pyruvate dehydrogenase E2 component (dihydrolipoyllysine-residue acetyltransferase): SAK_1003.
Pyruvate <=> Acetyl-CoA. Acetyl-CoA + Formate <=> CoA + Pyruvate (R00212, EC 2.3.1.54). Catalysed by formate C-acetyltransferase: pflB (SAK_1735).
Succinate semialdehyde <=> Succinate. Succinate semialdehyde + NAD+ + H2O <=> Succinate + NADH + H+ (R00713, EC 1.2.1.16). Catalysed by succinate-semialdehyde dehydrogenase / glutarate-semialdehyde dehydrogenase: SAK_1211.
Succinate semialdehyde <=> Succinate. Succinate semialdehyde + NADP+ + H2O <=> Succinate + NADPH + H+ (R00714, EC 1.2.1.16, 1.2.1.79). Catalysed by succinate-semialdehyde dehydrogenase / glutarate-semialdehyde dehydrogenase: SAK_1211.
(S)-3-Hydroxybutanoyl-CoA <=> Acetoacetyl-CoA. (S)-3-Hydroxybutanoyl-CoA + NADP+ <=> Acetoacetyl-CoA + NADPH + H+ (R01976, EC 1.1.1.157). Catalysed by 3-hydroxybutyryl-CoA dehydrogenase: SAK_1685.
2-Oxoglutarate <=> Succinyl-CoA. 2-Oxoglutarate + CoA + NAD+ <=> Succinyl-CoA + CO2 + NADH + H+ (R08549, EC 1.2.1.105). Catalysed by dihydrolipoyl dehydrogenase: SAK_1004.
3-Phospho-D-glycerate <=> 3-Phosphonooxypyruvate. 3-Phospho-D-glycerate + NAD+ <=> 3-Phosphonooxypyruvate + NADH + H+ (R01513, EC 1.1.1.95). Catalysed by D-3-phosphoglycerate dehydrogenase / 2-oxoglutarate reductase: SAK_1584.
D-Glyceraldehyde 3-phosphate <=> 3-Phospho-D-glycerate. D-Glyceraldehyde 3-phosphate + NADP+ + H2O <=> 3-Phospho-D-glycerate + NADPH + H+ (R01058, EC 1.2.1.9). Catalysed by glyceraldehyde-3-phosphate dehydrogenase (NADP+): gapN (SAK_0947).
D-Fructose 6-phosphate <=> D-Erythrose 4-phosphate. D-Fructose 6-phosphate + Orthophosphate <=> Acetyl phosphate + D-Erythrose 4-phosphate + H2O (R00761, EC 4.1.2.22). Catalysed by xylulose-5-phosphate/fructose-6-phosphate phosphoketolase: xpkA (SAK_1819).
D-Ribose 5-phosphate <=> 5-Phospho-alpha-D-ribose 1-diphosphate. ATP + D-Ribose 5-phosphate <=> AMP + 5-Phospho-alpha-D-ribose 1-diphosphate (R01049, EC 2.7.6.1). Catalysed by ribose-phosphate pyrophosphokinase: prs (SAK_0051), prs (SAK_1182).
L-Serine <=> O-Acetyl-L-serine. L-Serine + Acetyl-CoA <=> O-Acetyl-L-serine + CoA (R00586, EC 2.3.1.30). Catalysed by serine O-acetyltransferase: cysE (SAK_0268).
Hydrogen sulfide + O-Acetyl-L-serine <=> Acetate + L-Cysteine. O-Acetyl-L-serine + Hydrogen sulfide <=> L-Cysteine + Acetate (R00897, EC 2.5.1.47). Catalysed by cysteine synthase: SAK_0404.
L-Serine <=> 5,10-Methylenetetrahydromethanopterin. L-Serine + 5,6,7,8-Tetrahydromethanopterin <=> 5,10-Methylenetetrahydromethanopterin + Glycine + H2O (R09099, EC 2.1.2.1). Catalysed by glycine hydroxymethyltransferase: glyA.
2-Phospho-D-glycerate <=> 3-Phospho-D-glycerate (R01518, EC 5.4.2.11). Catalysed by 2,3-bisphosphoglycerate-dependent phosphoglycerate mutase: gpmA (SAK_0889).
alpha-D-Glucose 6-phosphate <=> beta-D-Fructose 6-phosphate (R02740, EC 5.3.1.9). Catalysed by glucose-6-phosphate isomerase: pgi.
2,3-Dihydroxytoluene <=> 2-Hydroxy-6-keto-2,4-heptadienoate. 2,3-Dihydroxytoluene + Oxygen <=> 2-Hydroxy-6-keto-2,4-heptadienoate (R04089, EC 1.13.11.2). Catalysed by catechol 2,3-dioxygenase: SAK_2019.
Ammonia <=> L-Glutamine. ATP + L-Glutamate + Ammonia <=> ADP + Orthophosphate + L-Glutamine (R00253, EC 6.3.1.2). Catalysed by glutamine synthetase: glnA (SAK_1785).
Acrylic acid <=> Acrylamide. Acrylic acid + Ammonia <=> Acrylamide + H2O (R05551, EC 3.5.1.4). Catalysed by amidase: SAK_1504, SAK_1626.
3'-Phosphoadenylyl sulfate <=> Adenylyl sulfate. 3'-Phosphoadenylyl sulfate + H2O <=> Adenylyl sulfate + Orthophosphate (R00508, EC 3.1.3.7). Catalysed by bifunctional oligoribonuclease and PAP phosphatase NrnA: SAK_0687.
Carbamoyl phosphate <=> Ammonia + CO2. ATP + Ammonia + HCO3- <=> ADP + Carbamoyl phosphate + H2O (R00150, EC 2.7.2.2). Catalysed by carbamate kinase: arcC (SAK_2064), arcC (SAK_2125).
D-Glucose 1-phosphate <=> UDP-glucose. UTP + D-Glucose 1-phosphate <=> Diphosphate + UDP-glucose (R00289, EC 2.7.7.9). Catalysed by UTP--glucose-1-phosphate uridylyltransferase: galU (SAK_0479).
O-Phospho-L-serine <=> L-Serine. O-Phospho-L-serine + H2O <=> L-Serine + Orthophosphate (R00582, EC 3.1.3.3). Catalysed by phosphoserine phosphatase: serB (SAK_0710).
(R)-Lactate <=> Pyruvate. (R)-Lactate + NAD+ <=> Pyruvate + NADH + H+ (R00704, EC 1.1.1.28). Catalysed by D-lactate dehydrogenase: ldhA (SAK_0821).
Ethanol <=> Acetaldehyde. Ethanol + NAD+ <=> Acetaldehyde + NADH + H+ (R00754, EC 1.1.1.1). Catalysed by acetaldehyde dehydrogenase / alcohol dehydrogenase: SAK_0086; alcohol dehydrogenase, propanol-preferring: SAK_0087.
D-Fructose 1-phosphate <=> Glycerone phosphate. D-Fructose 1-phosphate <=> Glycerone phosphate + D-Glyceraldehyde (R02568, EC 4.1.2.13). Catalysed by fructose-bisphosphate aldolase, class II: fba.
alpha-D-Glucose <=> beta-D-Glucose (R01602, EC 5.1.3.3). Catalysed by aldose 1-epimerase: SAK_0539.
beta-D-Glucose <=> beta-D-Glucose 6-phosphate. ATP + beta-D-Glucose <=> ADP + beta-D-Glucose 6-phosphate (R01600, EC 2.7.1.2). Catalysed by glucokinase: SAK_0573.
alpha-D-Glucose <=> alpha-D-Glucose 6-phosphate. ATP + alpha-D-Glucose <=> ADP + alpha-D-Glucose 6-phosphate (R01786, EC 2.7.1.2). Catalysed by glucokinase: SAK_0573.
D-Glucose 1-phosphate <=> alpha-D-Glucose 6-phosphate (R00959, EC 5.4.2.2). Catalysed by phosphoglucomutase: SAK_0594, SAK_1155.
Butanal <=> Butanoyl-CoA. Butanal + CoA + NAD+ <=> Butanoyl-CoA + NADH + H+ (R01172, EC 1.2.1.10). Catalysed by acetaldehyde dehydrogenase / alcohol dehydrogenase: SAK_0086.
Benzoyl phosphate <=> Benzoate. Benzoyl phosphate + H2O <=> Benzoate + Orthophosphate (R01421, EC 3.6.1.7). Catalysed by acylphosphatase: SAK_1622.
D-Glucuronate <=> D-Fructuronate (R01482, EC 5.3.1.12). Catalysed by glucuronate isomerase: uxaC.
L-Homoserine <=> O-Phospho-L-homoserine. ATP + L-Homoserine <=> ADP + O-Phospho-L-homoserine (R01771, EC 2.7.1.39). Catalysed by homoserine kinase: thrB (SAK_1204).
O-Phospho-L-homoserine <=> L-Threonine. O-Phospho-L-homoserine + H2O <=> L-Threonine + Orthophosphate (R01466, EC 4.2.3.1). Catalysed by threonine synthase: thrC (SAK_0088).
L-Threonine <=> Glycine. L-Threonine <=> Glycine + Acetaldehyde (R00751, EC 4.1.2.48). Catalysed by threonine aldolase: ltaE (SAK_1778).
L-Homoserine <=> L-Aspartate 4-semialdehyde. L-Homoserine + NAD+ <=> L-Aspartate 4-semialdehyde + NADH + H+ (R01773, EC 1.1.1.3). Catalysed by homoserine dehydrogenase: hom (SAK_1205).
L-Homoserine <=> L-Aspartate 4-semialdehyde. L-Homoserine + NADP+ <=> L-Aspartate 4-semialdehyde + NADPH + H+ (R01775, EC 1.1.1.3). Catalysed by homoserine dehydrogenase: hom.
L-Rhamnulose 1-phosphate <=> (S)-Lactaldehyde + Glycerone phosphate. L-Rhamnulose 1-phosphate <=> Glycerone phosphate + (S)-Lactaldehyde (R02263, EC 4.1.2.19). Catalysed by rhamnulose-1-phosphate aldolase: rhaD (SAK_0527).
(S)-Lactate <=> Pyruvate. (S)-Lactate + NAD+ <=> Pyruvate + NADH + H+ (R00703, EC 1.1.1.27). Catalysed by L-lactate dehydrogenase: SAK_0179, SAK_1054.
N-Succinyl-LL-2,6-diaminoheptanedioate <=> LL-2,6-Diaminoheptanedioate. N-Succinyl-LL-2,6-diaminoheptanedioate + H2O <=> Succinate + LL-2,6-Diaminoheptanedioate (R02734, EC 3.5.1.18). Catalysed by succinyl-diaminopimelate desuccinylase: SAK_1654.
D-Fructose <=> D-Fructose 1-phosphate. Protein N(pi)-phospho-L-histidine + D-Fructose <=> Protein histidine + D-Fructose 1-phosphate (R03232, EC 2.7.1.202). Catalysed by fructose PTS system EIIA component: SAK_1760; fructose PTS system EIIB component: SAK_1761; fructose PTS system EIIBC or EIIC component: SAK_1377, SAK_1759.
2-Carboxy-2,5-dihydro-5-oxofuran-2-acetate <=> 2-Oxo-2,3-dihydrofuran-5-acetate. 2-Carboxy-2,5-dihydro-5-oxofuran-2-acetate <=> 2-Oxo-2,3-dihydrofuran-5-acetate + CO2 (R03470, EC 4.1.1.44). Catalysed by 4-carboxymuconolactone decarboxylase: SAK_0509.
D-Allulose 6-phosphate <=> D-Fructose 6-phosphate (R09031, EC 5.1.3.-). Catalysed by D-allulose-6-phosphate 3-epimerase: SAK_1758.
3-Sulfocatechol <=> 2-Hydroxymuconate. 3-Sulfocatechol + Oxygen + H2O <=> 2-Hydroxymuconate + Sulfite (R07795, EC 1.13.11.2). Catalysed by catechol 2,3-dioxygenase: SAK_2019.
trans-3-Chloro-2-propene-1-ol <=> trans-3-Chloroallyl aldehyde. trans-3-Chloro-2-propene-1-ol + NAD+ <=> trans-3-Chloroallyl aldehyde + NADH + H+ (R05233, EC 1.1.1.1). Catalysed by acetaldehyde dehydrogenase / alcohol dehydrogenase: SAK_0086; alcohol dehydrogenase, propanol-preferring: SAK_0087.
cis-3-Chloro-2-propene-1-ol <=> cis-3-Chloroallyl aldehyde. cis-3-Chloro-2-propene-1-ol + NAD+ <=> cis-3-Chloroallyl aldehyde + NADH + H+ (R05234, EC 1.1.1.1). Catalysed by acetaldehyde dehydrogenase / alcohol dehydrogenase: SAK_0086; alcohol dehydrogenase, propanol-preferring: SAK_0087.
3-Vinylcatechol <=> 2-Hydroxy-6-oxoocta-2,4,7-trienoate. 3-Vinylcatechol + Oxygen <=> 2-Hydroxy-6-oxoocta-2,4,7-trienoate (R05404, EC 1.13.11.2). Catalysed by catechol 2,3-dioxygenase: SAK_2019.
4-Chlorocatechol <=> 5-Chloro-2-hydroxymuconic semialdehyde. 4-Chlorocatechol + Oxygen <=> 5-Chloro-2-hydroxymuconic semialdehyde (R05406, EC 1.13.11.2). Catalysed by catechol 2,3-dioxygenase: SAK_2019.
D-Mannonate <=> 2-Dehydro-3-deoxy-D-gluconate. D-Mannonate <=> 2-Dehydro-3-deoxy-D-gluconate + H2O (R05606, EC 4.2.1.8). Catalysed by mannonate dehydratase: uxuA (SAK_0828).
1-Hydroxymethylnaphthalene <=> 1-Naphthaldehyde. 1-Hydroxymethylnaphthalene + NAD+ <=> 1-Naphthaldehyde + NADH + H+ (R06917, EC 1.1.1.1). Catalysed by acetaldehyde dehydrogenase / alcohol dehydrogenase: SAK_0086; alcohol dehydrogenase, propanol-preferring: SAK_0087.
(2-Naphthyl)methanol <=> 2-Naphthaldehyde. (2-Naphthyl)methanol + NAD+ <=> 2-Naphthaldehyde + NADH + H+ (R06927, EC 1.1.1.1). Catalysed by acetaldehyde dehydrogenase / alcohol dehydrogenase: SAK_0086; alcohol dehydrogenase, propanol-preferring: SAK_0087.
2-Phenylacetamide <=> Phenylacetic acid. 2-Phenylacetamide + H2O <=> Phenylacetic acid + Ammonia (R02540, EC 3.5.1.4). Catalysed by amidase: SAK_1504, SAK_1626.
Benzamide <=> Benzoate. Benzamide + H2O <=> Benzoate + Ammonia (R05590, EC 3.5.1.4). Catalysed by amidase: SAK_1504, SAK_1626.
scyllo-Inositol <=> 2,4,6/3,5-Pentahydroxycyclohexanone. scyllo-Inositol + NADP+ <=> 2,4,6/3,5-Pentahydroxycyclohexanone + NADPH + H+ (R09954, EC 1.1.1.-). Catalysed by scyllo-inositol 2-dehydrogenase (NADP+): SAK_1564.

Modules complete in this genome:
Pentose phosphate pathway, non-oxidative phase, fructose-6P => ribose-5P (M00007)
Ascorbate degradation, ascorbate => D-xylulose-5P (M00550)
Phosphate acetyltransferase-acetate kinase pathway, acetyl-CoA => acetate (M00579)
